Generated by homology with MetaCyc database (JunGeng/Microbiota-D3): superpathway of fermentation (Chlamydomonas reinhardtii)
Organism: Parabacteroides distasonis ATCC 8503
3 reactions and 4 genes.

- NADH + H+ + pyruvate -> (R)-lactate + NAD+ in the system. D-lactate dehydrogenase (EC 1.1.1.28), encoded by WP_005857013.1.
- acetate + ATP <-> acetyl phosphate + ADP in the system. acetate kinase (EC 2.7.2.1), encoded by WP_005859304.1 or WP_005859763.1.
- acetyl-CoA + phosphate <-> acetyl phosphate + CoA in the system. phosphate acetyltransferase;phosphotransacetylase (EC 2.3.1.8), encoded by WP_009016811.1.

Genes: WP_005857013.1, WP_005859304.1, WP_005859763.1, WP_009016811.1